One carbon pool by folate in Lactobacillus casei (strain LC2W)
Subsystem of Path2Models BMID000000142054, a genome-scale metabolic model of Lactobacillus casei (strain LC2W). It holds 24 reactions and 12 genes.
The model assigns no subsystems; reactions are grouped by the KEGG pathway of their KEGG reaction, so a group may be only a fragment of its pathway. Arrows are two-way because the pipeline did not curate directions.

- (6R)-5,10-methylenetetrahydrofolate + dUMP ⇌ dTMP + dihydrofolate(2-) in the intracellular. 5,10-Methylenetetrahydrofolate:dUMP C-methyltransferase (EC 2.1.1.45), encoded by LC2W_1551. KEGG R02101.
- H(+) + NADH(2-) + dihydrofolate(2-) ⇌ (6S)-5,6,7,8-tetrahydrofolate + NAD(+) in the intracellular. 5,6,7,8-tetrahydrofolate:NAD+ oxidoreductase (EC 1.5.1.3), encoded by LC2W_1553. KEGG R00936.
- H(+) + NADH(2-) + folate ⇌ dihydrofolate(2-) + NAD(+) in the intracellular. dihydrofolate:NAD+ oxidoreductase (EC 1.5.1.3), encoded by LC2W_1553. KEGG R02235.
- H(+) + dihydrofolate(2-) + NADPH ⇌ NADP(+) + (6S)-5,6,7,8-tetrahydrofolate in the intracellular. 5,6,7,8-tetrahydrofolate:NADP+ oxidoreductase (EC 1.5.1.3), encoded by LC2W_1553. KEGG R00939.
- H(+) + NADPH + folate ⇌ dihydrofolate(2-) + NADP(+) in the intracellular. dihydrofolate:NADP+ oxidoreductase (EC 1.5.1.3), encoded by LC2W_1553. KEGG R02236.
- H(+) + (6R)-5,10-methylenetetrahydrofolate + NADPH ⇌ 5-methyltetrahydrofolate(2-) + NADP(+) in the intracellular. 5-methyltetrahydrofolate:NADP+ oxidoreductase (EC 1.5.1.20, 1.7.99.5), encoded by LC2W_0687. KEGG R01224.
- H(+) + NADH(2-) + (6R)-5,10-methylenetetrahydrofolate ⇌ 5-methyltetrahydrofolate(2-) + NAD(+) in the intracellular. 5-methyltetrahydrofolate:NAD+ oxidoreductase (EC 1.5.1.20), encoded by LC2W_0687. KEGG R07168.
- L-methionine zwitterion + (6S)-5,6,7,8-tetrahydrofolate ⇌ homocysteine zwitterion + 5-methyltetrahydrofolate(2-) in the intracellular. 5-Methyltetrahydrofolate:L-homocysteine S-methyltransferase (EC 2.1.1.13, 2.1.1.14), encoded by LC2W_0688. KEGG R00946.
- 2 H(+) + 2 reduced ferredoxin + (6R)-5,10-methylenetetrahydrofolate ⇌ 2 oxidized ferredoxin + 5-methyltetrahydrofolate(2-) in the intracellular. 5-methyltetrahydrofolate:ferredoxin oxidoreductase (EC 1.5.7.1), encoded by LC2W_0687. KEGG R01217.
- 2 H(+) + 2 NADH(2-) + folate ⇌ (6S)-5,6,7,8-tetrahydrofolate + 2 NAD(+) in the intracellular. 5,6,7,8-tetrahydrofolate:NAD+ oxidoreductase (EC 1.5.1.3), encoded by LC2W_1553. KEGG R00937.
- (6R)-5,10-methylenetetrahydrofolate + NAD(+) ⇌ NADH(2-) + (6R)-5,10-methenyltetrahydrofolate in the intracellular. 5,10-methylenetetrahydrofolate:NAD+ oxidoreductase (EC 1.5.1.15, 1.5.1.5), encoded by LC2W_1813. KEGG R01218.
- H2O + N(1)-(5-phospho-D-ribosyl)glycinamide(1-) + (6R)-5,10-methenyltetrahydrofolate ⇌ 2 H(+) + N(2)-formyl-N(1)-(5-phospho-D-ribosyl)glycinamide(2-) + (6S)-5,6,7,8-tetrahydrofolate in the intracellular. R04326 (EC 2.1.2.2), encoded by LC2W_1924. KEGG R04326.
- H(+) + N(2)-formyl-N(1)-(5-phospho-D-ribosyl)glycinamide(2-) + (6S)-5,6,7,8-tetrahydrofolate ⇌ 10-formyltetrahydrofolate(2-) + N(1)-(5-phospho-D-ribosyl)glycinamide(1-) in the intracellular. 10-Formyltetrahydrofolate:5'-phosphoribosylglycinamide formyltransferase (EC 2.1.2.2), encoded by LC2W_1924 or LC2W_1631 or LC2W_1923. KEGG R04325.
- 10-formyltetrahydrofolate(2-) + 5-amino-1-(5-phospho-D-ribosyl)imidazole-4-carboxamide(2-) ⇌ 5-formamido-1-(5-phospho-D-ribosyl)imidazole-4-carboxamide(2-) + (6S)-5,6,7,8-tetrahydrofolate in the intracellular. 10-Formyltetrahydrofolate:5'-phosphoribosyl-5-amino-4-imidazolecarboxamide formyltransferase (EC 2.1.2.3), encoded by LC2W_1923 or LC2W_1631 or LC2W_1924. KEGG R04560.
- (6R)-5,10-methylenetetrahydrofolate + H2O + glycine ⇌ L-serine + (6S)-5,6,7,8-tetrahydrofolate in the intracellular. 5,10-Methylenetetrahydrofolate:glycine hydroxymethyltransferase (EC 2.1.2.1), encoded by LC2W_1325. KEGG R00945.
- (6S)-5,6,7,8-tetrahydrofolate + N-formylmethionyl-tRNA(fMet) ⇌ 10-formyltetrahydrofolate(2-) + Met-tRNA(Met) in the intracellular. 10-Formyltetrahydrofolate:L-methionyl-tRNA N-formyltransferase (EC 2.1.2.9), encoded by LC2W_1798. KEGG R03940.
- H2O + (6R)-5,10-methenyltetrahydrofolate ⇌ H(+) + 10-formyltetrahydrofolate(2-) in the intracellular. 5,10-Methenyltetrahydrofolate 5-hydrolase (decyclizing) (EC 3.5.4.9, 6.3.4.3), encoded by LC2W_1813. KEGG R01655.
- ATP + formate + (6S)-5,6,7,8-tetrahydrofolate ⇌ 10-formyltetrahydrofolate(2-) + ADP + phosphate in the intracellular. Formate:tetrahydrofolate ligase (ADP-forming) (EC 3.5.4.9, 6.3.4.3), encoded by LC2W_1631 or LC2W_1923 or LC2W_1924. KEGG R00943.
- 2 H(+) + 2 NADPH + folate ⇌ 2 NADP(+) + (6S)-5,6,7,8-tetrahydrofolate in the intracellular. 5,6,7,8-tetrahydrofolate:NADP+ oxidoreductase (EC 1.5.1.3), encoded by LC2W_1553. KEGG R00940.
- (6R)-5,10-methylenetetrahydrofolate + NADP(+) ⇌ (6R)-5,10-methenyltetrahydrofolate + NADPH in the intracellular. 5,10-methylenetetrahydrofolate:NADP+ oxidoreductase (EC 1.5.1.5), encoded by LC2W_1813. KEGG R01220.
- H(+) + ATP + 5-Formyltetrahydrofolate ⇌ H(+) + (6R)-5,10-methenyltetrahydrofolate + ADP + phosphate in the intracellular. 5-Formyltetrahydrofolate cyclo-ligase (ADP-forming) (EC 6.3.3.2), encoded by LC2W_0811. KEGG R02301.
- L-glutamate + 5-formimidoyltetrahydrofolate(2-) ⇌ N-formimidoyl-L-glutamate(1-) + (6S)-5,6,7,8-tetrahydrofolate in the intracellular. 5-Formiminotetrahydrofolate:L-glutamate N-formiminotransferase (EC 2.1.2.5, 4.3.1.4), encoded by LC2W_1719. KEGG R02287.
- D-alanine zwitterion + (6R)-5,10-methylenetetrahydrofolate + H2O ⇌ 2-methylserine zwitterion + (6S)-5,6,7,8-tetrahydrofolate in the intracellular. 5,10-Methylenetetrahydrofolate:D-alanine 2-hydroxymethyltransferase (EC 2.1.2.7), encoded by LC2W_1325. KEGG R01225.
- NH4(+) + dihydrolipoylprotein + (6R)-5,10-methylenetetrahydrofolate ⇌ (6S)-5,6,7,8-tetrahydrofolate + S(8)-aminomethyldihydrolipoylprotein in the intracellular. S-aminomethyldihydrolipoylprotein:(6S)-tetrahydrofolate aminomethyltransferase (ammonia-forming) (EC 2.1.2.10), encoded by LC2W_1325. KEGG R04125.